AGORA2 Pseudomonas aeruginosa 19BR: Sulfur metabolism
Organism: Pseudomonas aeruginosa 19BR
14 reactions and 39 genes.
Reactions are grouped by the subsystem they have in other AGORA2 strains.

reaction | equation | compartment | EC | gene rule | PMID
APSRmq: Adenosine phosphosulfate reductase (Menaquinol) | Menaquinol 8 + Phosphoadenosine phosphosulfate → 2 H+ + Menaquinone 8 + adenosine 3,5-bismonophosphate(4-) + Sulfite | cytoplasm | 1.8.4.8 | 1051003.3.1829_12.peg | -
AMPSO3OX: AMP,sulfite:(FAD) oxidoreductase | AMP + FAD + 2 H+ + Sulfite ⇌ 5-adenylyl sulfate(2-) + FADH2 | cytoplasm | 1.8.99.2 | IAI_RS0112300 and IAI_RS0112295 | -
SULRi: sulfite reductase (NADPH2) | 5 H+ + 3 NADPH + Sulfite → 3 H2O + Hydrogen sulfide + 3 NADP+ | cytoplasm | 1.8.1.2 | 1051003.3.1918_14.peg or 1051003.3.4691_14.peg | -
TSULST: Thiosulfate thiol sulfurtransferase | 2 Reduced glutathione + thiosulfate(2-) ⇌ Oxidized glutathione + Hydrogen sulfide + Sulfite | cytoplasm | - | IAI_RS0110785 or IAI_RS0117330 or WP_019726594.1 or IAI_RS0104245 | -
THSFST: Thiosulfate Sulfurtransferase | hydrogen cyanide + thiosulfate(2-) ⇌ H+ + Sulfite + thiocyanate | cytoplasm | 2.8.1.1 | IAI_RS0103050 | -
H2O2OR: thiol-containing-reductant:hydroperoxide oxidoreductase | 2 Aryl thiol + Hydroperoxide ⇌ H2O + alcohol + Oxidized thiol-containing reductant (R-S-S-R) | cytoplasm | - | WP_003083605.1 or WP_003082478.1 or IAI_RS0111365 or WP_003120646.1 | -
MESAAOR: 2-mercaptoethanesulfonate,acetoacetate:NADP+ oxidoreductase | Acetoacetate + Coenzyme M + NADP+ ⇌ CO2 + NADPH + 2-(2-Oxopropylthio)ethanesulfonate | cytoplasm | - | WP_003090421.1 or WP_003114229.1 | -
MPTGPH: S-Methyl-3-phospho-1-thio-D-glycerate phosphohydrolase | H2O + S-Methyl-3-phospho-1-thio-D-glycerate ⇌ H+ + S-Methyl-1-thio-D-glycerate + phosphate | cytoplasm | - | IAI_RS0100370 or WP_015649180.1 or IAI_RS0103145 or WP_003113205.1 | -
SACALDACT: Sulfoacetaldehyde acetyltransferase | phosphate + Sulfoacetaldehyde → Acetyl phosphate + H+ + Sulfite | cytoplasm | 2.3.3.15 | IAI_RS0104155 | -
SADT2: Sulfate adenyltransferase | ATP + GTP + H2O + sulfate → 5-adenylyl sulfate(2-) + GDP + phosphate + Diphosphate | cytoplasm | 2.7.7.4 | (IAI_RS0125160 or WP_003094311.1) and IAI_RS0125155 | -
TAUDO: Taurine dioxygenase | 2-Oxoglutarate + O2 + Taurine → Aminoacetaldehyde + CO2 + H+ + Sulfite + Succinate | cytoplasm | 1.14.11.17 | IAI_RS0122285 or IAI_RS0112360 | -
TFMO2: FMN-dependent monooxygenase taurine | Reduced FMN + O2 + Taurine → Aminoacetaldehyde + FMN + H2O + H+ + Sulfite | cytoplasm | - | IAI_RS0115005 or WP_003160432.1 or WP_003097607.1 or IAI_RS0119890 or IAI_RS0112590 or WP_003091910.1 or IAI_RS0114995 | -
PAAMOR: AMP,sulfite:thioredoxin-disulfide oxidoreductase(adenosine-5-phosphosulfate-forming) | H2O + Phosphoadenosine phosphosulfate + Reduced thioredoxin → AMP + 2 H+ + phosphate + Sulfite + Oxidized thioredoxin | cytoplasm | 1.8.4.10 | IAI_RS0109160 and IAI_RS0109160 | -
TRDRr: Thioredoxin reductase (EC 1.8.1.9) | H+ + NADPH + Oxidized thioredoxin ⇌ NADP+ + Reduced thioredoxin | cytoplasm | 1.8.1.9 | IAI_RS0115545 or IAI_RS0104415 or IAI_RS0123735 or WP_003161310.1 or IAI_RS0115090 | -

Genes: IAI_RS0112300, IAI_RS0112295, 1051003.3.1829_12.peg, WP_003083605.1, WP_003082478.1, IAI_RS0111365, WP_003120646.1, WP_003090421.1, WP_003114229.1, IAI_RS0100370, WP_015649180.1, IAI_RS0103145, WP_003113205.1, IAI_RS0109160, IAI_RS0104155, IAI_RS0125160, WP_003094311.1, IAI_RS0125155, 1051003.3.1918_14.peg, 1051003.3.4691_14.peg, IAI_RS0122285, IAI_RS0112360, IAI_RS0115005, WP_003160432.1, WP_003097607.1, IAI_RS0119890, IAI_RS0112590, WP_003091910.1, IAI_RS0114995, IAI_RS0103050, IAI_RS0115545, IAI_RS0104415, IAI_RS0123735, WP_003161310.1, IAI_RS0115090, IAI_RS0110785, IAI_RS0117330, WP_019726594.1, IAI_RS0104245